Organism: Homo sapiens
Category: Metabolic

## Description
A triglyceride (TG, triacylglycerol, TAG, or triacylglyceride) is an ester derived from glycerol and three fatty acids. Triglycerides are the main constituents of body fat in humans and other animals, as well as vegetable fat. They are also present in the blood to enable the bidirectional transference of adipose fat and blood glucose from the liver, and are a major component of human skin oils. (Wikipedia) De novo biosynthesis of triglycerides is also known as the phosphatidic acid pathway, and it is mainly associated with the liver and adipose tissue. All membrane-localized enzymes are coloured dark green in the image. First, dihydroxyacetone phosphate (or glycerone phosphate) from glycolysis is used by the cytosolic enzyme glycerol-3-phosphate dehydrogenase [NAD(+)] to synthesize sn-glycerol 3-phosphate. Second, the mitochondrial outer membrane enzyme glycerol-3-phosphate acyltransferase esterifies an acyl-group to the sn-1 position of sn-glycerol 3-phosphate to form 1-acyl-sn-glycerol 3-phosphate (lysophosphatidic acid or LPA). The next three steps are localized to the endoplasmic reticulum membrane. The enzyme 1-acyl-sn-glycerol-3-phosphate acyltransferase converts LPA into phosphatidic acid (1,2-diacyl-sn-glycerol 3-phosphate) by esterifying an acyl-group to the sn-2 position of the glycerol backbone. Next, magnesium-dependent phosphatidate phosphatase catalyzes the conversion of phosphatidic acid into diacylglycerol. Last, the enzyme diacylglycerol O-acyltransferase synthesizes triacylglycerol from diacylglycerol and a fatty acyl-CoA.

## Reactions and transport
1. NADH + Dihydroxyacetone phosphate + Hydrogen Ion => NAD + Glycerol 3-phosphate; catalysed by Glycerol-3-phosphate dehydrogenase [NAD(+)], cytoplasmic (GPD1)
2. Anteisoheneicosanoyl-CoA + Glycerol 3-phosphate => Coenzyme A + LPA(a-21:0/0:0); catalysed by Glycerol-3-phosphate acyltransferase 1, mitochondrial (GPAM)
3. Isotetradecanoyl-CoA + LPA(a-21:0/0:0) => Coenzyme A + PA(a-21:0/i-14:0); catalysed by 1-acyl-sn-glycerol-3-phosphate acyltransferase alpha (AGPAT1)
4. Water + PA(a-21:0/i-14:0) => DG(a-21:0/i-14:0/0:0) + Phosphate; catalysed by Phosphatidate phosphatase LPIN1 (LPIN1)
5. Isododecanoyl-CoA + DG(a-21:0/i-14:0/0:0) => Coenzyme A + TG(a-21:0/i-14:0/i-12:0); catalysed by Diacylglycerol O-acyltransferase 1 (DGAT1)

## Linked pathways
Glycolysis via Dihydroxyacetone phosphate

## Proteins
Glycerol-3-phosphate acyltransferase 1, mitochondrial (GPAM, Q9HCL2); Glycerol-3-phosphate dehydrogenase [NAD(+)], cytoplasmic (GPD1, P21695); 1-acyl-sn-glycerol-3-phosphate acyltransferase alpha (AGPAT1, Q99943); Diacylglycerol O-acyltransferase 1 (DGAT1, O75907); Phosphatidate phosphatase LPIN1 (LPIN1, Q14693)

## Metabolites
Anteisoheneicosanoyl-CoA; Coenzyme A; DG(a-21:0/i-14:0/0:0); Dihydroxyacetone phosphate; Glycerol 3-phosphate; Hydrogen Ion; Isododecanoyl-CoA; Isotetradecanoyl-CoA; LPA(a-21:0/0:0); NAD; NADH; PA(a-21:0/i-14:0); Phosphate; TG(a-21:0/i-14:0/i-12:0); Water

## References
PMID 18238778, PMID 21873652, PMID 16214399, PMID 8944226, PMID 24549054, PMID 7772607, PMID 14702039, PMID 17974005

Pathway: De Novo Triacylglycerol Biosynthesis TG(a-21:0/i-14:0/i-12:0) (SMP0038462, PW039366)